cis-vaccenate biosynthesis in an organism or community that the file does not name
Subsystem of MJR8396C (wtscott31/megasphaera-mjr8396c-gem), a genome-scale metabolic model of an organism or community that the file does not name. It holds 56 reactions and 8 genes.

1. Butyryl-[acyl-carrier protein]:malonyl-CoA C-acyltransferase(decarboxylating, oxoacyl- and enoyl-reducing), EC 2.3.1.85, 2.3.1.86
   H+ + NADH + But-2-enoyl-[acyl-carrier protein] → NAD + Butyryl-ACP  (cytosol)
   Genes: KQ958143_1_30 or KQ958145_1_43

2. butyryl-[acyl-carrier protein]:malonyl-[acyl-carrier-protein] C-acyltransferase (decarboxylating), EC 2.3.1.179, 2.3.1.41
   H+ + Butyryl-ACP + Malonyl-acyl-carrierprotein- → CO2 + 3-Oxohexanoyl-[acp] + ACP  (cytosol)
   Genes: KQ958143_1_30 or KQ958145_1_43 or KQ958155_1_14 or KQ958155_1_19

3. (3R)-3-Hydroxyhexanoyl-[acyl-carrier-protein]:NADP+ oxidoreductase, EC 1.1.1.100
   NADP + D-3-Hydroxyhexanoyl-[acp] ⇌ H+ + NADPH + 3-Oxohexanoyl-[acp]  (cytosol)
   Genes: KQ958143_1_30 or KQ958145_1_43 or KQ958155_1_17

4. Dodecanoyl-[acyl-carrier protein]:malonyl-CoA C-acyltransferase(decarboxylating, oxoacyl- and enoyl-reducing), EC 2.3.1.85, 2.3.1.86
   H+ + NADH + (2E)-Dodecenoyl-[acp] → NAD + Dodecanoyl-ACP  (cytosol)
   Genes: KQ958143_1_30 or KQ958145_1_43

5. dodecanoyl-[acyl-carrier-protein]:malonyl-[acyl-carrier-protein] C-acyltransferase (decarboxylating), EC 2.3.1.179, 2.3.1.41
   H+ + Dodecanoyl-ACP + Malonyl-acyl-carrierprotein- → CO2 + 3-oxotetradecanoyl-acp + ACP  (cytosol)
   Genes: KQ958143_1_30 or KQ958145_1_43 or KQ958155_1_14 or KQ958155_1_19

6. (3R)-3-Hydroxytetradecanoyl-[acyl-carrier-protein]:NADP+ oxidoreductase, EC 1.1.1.100
   NADP + HMA ⇌ H+ + NADPH + 3-oxotetradecanoyl-acp  (cytosol)
   Genes: KQ958143_1_30 or KQ958145_1_43 or KQ958155_1_17

7. Dodecanoyl-[acyl-carrier-protein] hydrolase, EC 3.1.2.21
   H2O + Dodecanoyl-ACP → H+ + ACP + ddca  (cytosol)
   Genes: KQ958161_1_85 or KQ958206_1_32 or KQ958209_1_20

8. (3R)-3-Hydroxybutanoyl-[acyl-carrier-protein] hydro-lyase, EC 2.3.1.85, 2.3.1.86
   D-3-Hydroxyhexanoyl-[acp] ⇌ H2O + (2E)-Hexenoyl-[acp]  (cytosol)
   Genes: KQ958143_1_30 or KQ958145_1_43

9. Hexanoyl-[acyl-carrier protein]:malonyl-CoA C-acyltransferase(decarboxylating, oxoacyl- and enoyl-reducing), EC 2.3.1.85, 2.3.1.86
   H+ + NADH + (2E)-Hexenoyl-[acp] → NAD + Hexanoyl-ACP  (cytosol)
   Genes: KQ958143_1_30 or KQ958145_1_43

10. hexanoyl-[acyl-carrier protein]:malonyl-[acyl-carrier-protein] C-acyltransferase (decarboxylating), EC 2.3.1.179, 2.3.1.41
   H+ + Hexanoyl-ACP + Malonyl-acyl-carrierprotein- → CO2 + 3-oxooctanoyl-acp + ACP  (cytosol)
   Genes: KQ958143_1_30 or KQ958145_1_43 or KQ958155_1_14 or KQ958155_1_19

11. (3R)-3-Hydroxyoctanoyl-[acyl-carrier-protein]:NADP+ oxidoreductase, EC 1.1.1.100
   NADP + (R)-3-Hydroxyoctanoyl-[acyl-carrier protein] ⇌ H+ + NADPH + 3-oxooctanoyl-acp  (cytosol)
   Genes: KQ958143_1_30 or KQ958145_1_43 or KQ958155_1_17

12. (3R)-3-Hydroxypalmitoyl-[acyl-carrier-protein] hydro-lyase, EC 2.3.1.85, 2.3.1.86
   R-3-hydroxypalmitoyl-acyl-carrierprotein- ⇌ H2O + (2E)-Hexadecenoyl-[acp]  (cytosol)
   Genes: KQ958143_1_30 or KQ958145_1_43

13. Hexadecanoyl-[acyl-carrier protein]:malonyl-CoA C-acyltransferase(decarboxylating, oxoacyl- and enoyl-reducing), EC 2.3.1.85, 2.3.1.86
   H+ + NADH + (2E)-Hexadecenoyl-[acp] → NAD + hexadecanoyl-acp  (cytosol)
   Genes: KQ958143_1_30 or KQ958145_1_43

14. (3R)-3-Hydroxybutanoyl-[acyl-carrier-protein] hydro-lyase, EC 2.3.1.85, 2.3.1.86
   (R)-3-Hydroxyoctanoyl-[acyl-carrier protein] → H2O + (2E)-Octenoyl-[acp]  (cytosol)
   Genes: KQ958143_1_30 or KQ958145_1_43

15. Octanoyl-[acyl-carrier protein]:malonyl-CoA C-acyltransferase(decarboxylating, oxoacyl- and enoyl-reducing), EC 2.3.1.85, 2.3.1.86
   H+ + NADH + (2E)-Octenoyl-[acp] → NAD + Octanoyl-ACP  (cytosol)
   Genes: KQ958143_1_30 or KQ958145_1_43

16. Octanoyl-[acyl-carrier protein]:malonyl-[acyl-carrier-protein] C-acyltransferase (decarboxylating), EC 2.3.1.179, 2.3.1.41
   H+ + Octanoyl-ACP + Malonyl-acyl-carrierprotein- → CO2 + 3-oxodecanoyl-acp + ACP  (cytosol)
   Genes: KQ958143_1_30 or KQ958145_1_43 or KQ958155_1_14 or KQ958155_1_19

17. (3R)-3-Hydroxydecanoyl-[acyl-carrier-protein]:NADP+ oxidoreductase, EC 1.1.1.100
   H+ + NADPH + 3-oxodecanoyl-acp → NADP + (R)-3-Hydroxydecanoyl-[acyl-carrier protein]  (cytosol)
   Genes: KQ958143_1_30 or KQ958145_1_43 or KQ958155_1_17

18. (3R)-3-Hydroxybutanoyl-[acyl-carrier-protein] hydro-lyase, EC 2.3.1.85, 2.3.1.86
   (R)-3-Hydroxydecanoyl-[acyl-carrier protein] ⇌ H2O + (2E)-Decenoyl-[acp]  (cytosol)
   Genes: KQ958143_1_30 or KQ958145_1_43

19. Decanoyl-[acyl-carrier protein]:malonyl-CoA C-acyltransferase(decarboxylating, oxoacyl- and enoyl-reducing), EC 2.3.1.85, 2.3.1.86
   H+ + NADH + (2E)-Decenoyl-[acp] → NAD + Decanoyl-ACP  (cytosol)
   Genes: KQ958143_1_30 or KQ958145_1_43

20. Decanoyl-[acyl-carrier protein]:malonyl-[acyl-carrier-protein] C-acyltransferase (decarboxylating), EC 2.3.1.179, 2.3.1.41
   H+ + Decanoyl-ACP + Malonyl-acyl-carrierprotein- → CO2 + 3-oxododecanoyl-acp + ACP  (cytosol)
   Genes: KQ958143_1_30 or KQ958145_1_43 or KQ958155_1_14 or KQ958155_1_19

21. (3R)-3-Hydroxydodecanoyl-[acyl-carrier-protein]:NADP+ oxidoreductase, EC 1.1.1.100
   NADP + D-3-Hydroxydodecanoyl-[acp] ⇌ H+ + NADPH + 3-oxododecanoyl-acp  (cytosol)
   Genes: KQ958143_1_30 or KQ958145_1_43 or KQ958155_1_17

22. fatty-acyl-ACP hydrolase, EC 3.1.2.14
   H2O + Decanoyl-ACP → H+ + ACP + Decanoate  (cytosol)

23. fatty-acyl-ACP hydrolase, EC 3.1.2.14
   H2O + Octanoyl-ACP → H+ + ACP + octanoate  (cytosol)

24. (3R)-3-Hydroxypalmitoyl-[acyl-carrier-protein] hydro-lyase, EC 2.3.1.85, 2.3.1.86
   HMA ⇌ H2O + (2E)-Tetradecenoyl-[acp]  (cytosol)
   Genes: KQ958143_1_30 or KQ958145_1_43

25. Tetradecanoyl-[acyl-carrier protein]:malonyl-CoA C-acyltransferase(decarboxylating, oxoacyl- and enoyl-reducing), EC 2.3.1.85, 2.3.1.86
   H+ + NADH + (2E)-Tetradecenoyl-[acp] → NAD + Myristoyl-ACP  (cytosol)
   Genes: KQ958143_1_30 or KQ958145_1_43

26. Tetradecanoyl-[acyl-carrier protein]:malonyl-[acyl-carrier-protein] C-acyltransferase (decarboxylating), EC 2.3.1.179, 2.3.1.41
   H+ + Myristoyl-ACP + Malonyl-acyl-carrierprotein- → CO2 + 3-oxohexadecanoyl-acp + ACP  (cytosol)
   Genes: KQ958143_1_30 or KQ958145_1_43 or KQ958155_1_14 or KQ958155_1_19

27. (3R)-3-Hydroxypalmitoyl-[acyl-carrier-protein]:NADP+ oxidoreductase, EC 1.1.1.100
   NADP + R-3-hydroxypalmitoyl-acyl-carrierprotein- ⇌ H+ + NADPH + 3-oxohexadecanoyl-acp  (cytosol)
   Genes: KQ958143_1_30 or KQ958145_1_43 or KQ958155_1_17

28. fatty-acyl-ACP hydrolase, EC 3.1.2.14
   H2O + Myristoyl-ACP → H+ + ACP + Myristic acid  (cytosol)

29. (3R)-3-Hydroxybutanoyl-[acyl-carrier protein]:NADP+ oxidoreductase, EC 1.1.1.100
   NADP + (R)-3-Hydroxybutanoyl-[acyl-carrier protein] ⇌ H+ + NADPH + Acetoacetyl-ACP  (cytosol)
   Genes: KQ958143_1_30 or KQ958145_1_43 or KQ958155_1_17

30. Acyl-[acyl-carrier-protein]:malonyl-[acyl-carrier-protein] C-acyltransferase (decarboxylating), EC 2.3.1.179, 2.3.1.41
   H+ + Malonyl-acyl-carrierprotein- + Acetyl-ACP → CO2 + Acetoacetyl-ACP + ACP  (cytosol)
   Genes: KQ958143_1_30 or KQ958145_1_43 or KQ958155_1_14 or KQ958155_1_19

31. 4-methyl-3-oxo-hexanoyl-ACP:NADP+ oxidoreductase, EC 1.1.1.100
   H+ + NADPH + 4-methyl-3-oxo-hexanoyl-ACP ⇌ NADP + 4-methyl-3-hydroxy-hexanoyl-ACP  (cytosol)
   Genes: KQ958155_1_17

32. 6-methyl-3-oxo-octanoyl-ACP:NADP+ oxidoreductase, EC 1.1.1.100
   H+ + NADPH + 6-methyl-3-oxo-octanoyl-ACP ⇌ NADP + 6-methyl-3-hydroxy-octanoyl-ACP  (cytosol)
   Genes: KQ958155_1_17

33. 8-methyl-3-oxo-decanoyl-ACP:NADP+ oxidoreductase, EC 1.1.1.100
   H+ + NADPH + 8-methyl-3-oxo-decanoyl-ACP ⇌ NADP + 8-methyl-3-hydroxy-decanoyl-ACP  (cytosol)
   Genes: KQ958155_1_17

34. 10-methyl-3-oxo-dodecanoyl-ACP:NADP+ oxidoreductase, EC 1.1.1.100
   H+ + NADPH + 10-methyl-3-oxo-dodecanoyl-ACP ⇌ NADP + 10-methyl-3-hydroxy-dodecanoyl-ACP  (cytosol)
   Genes: KQ958155_1_17

35. 12-methyl-3-oxo-tetra-decanoyl-ACP:NADP+ oxidoreductase, EC 1.1.1.100
   H+ + NADPH + 12-methyl-3-oxo-tetra-decanoyl-ACP ⇌ NADP + 12-methyl-3-hydroxy-tetra-decanoyl-ACP  (cytosol)
   Genes: KQ958155_1_17

36. 14-methyl-3-oxo-hexa-decanoyl-ACP:NADP+ oxidoreductase, EC 1.1.1.100
   H+ + NADPH + 14-methyl-3-oxo-hexa-decanoyl-ACP ⇌ NADP + 14-methyl-3-hydroxy-hexa-decanoyl-ACP  (cytosol)
   Genes: KQ958155_1_17

37. 5-methyl-3-oxo-hexanoyl-ACP:NADP+ oxidoreductase, EC 1.1.1.100
   H+ + NADPH + 5-methyl-3-oxo-hexanoyl-ACP ⇌ NADP + 5-methyl-3-hydroxy-hexanoyl-ACP  (cytosol)
   Genes: KQ958155_1_17

38. 7-methyl-3-oxo-octanoyl-ACP:NADP+ oxidoreductase, EC 1.1.1.100
   H+ + NADPH + 7-methyl-3-oxo-octanoyl-ACP ⇌ NADP + 7-methyl-3-hydroxy-octanoyl-ACP  (cytosol)
   Genes: KQ958155_1_17

39. 9-methyl-3-oxo-decanoyl-ACP:NADP+ oxidoreductase, EC 1.1.1.100
   H+ + NADPH + 9-methyl-3-oxo-decanoyl-ACP ⇌ NADP + 9-methyl-3-hydroxy-decanoyl-ACP  (cytosol)
   Genes: KQ958155_1_17

40. 11-methyl-3-oxo-dodecanoyl-ACP:NADP+ oxidoreductase, EC 1.1.1.100
   H+ + NADPH + 11-methyl-3-oxo-dodecanoyl-ACP ⇌ NADP + 11-methyl-3-hydroxy-dodecanoyl-ACP  (cytosol)
   Genes: KQ958155_1_17

41. 13-methyl-3-oxo-tetra-decanoyl-ACP:NADP+ oxidoreductase, EC 1.1.1.100
   H+ + NADPH + 13-methyl-3-oxo-tetra-decanoyl-ACP ⇌ NADP + 13-methyl-3-hydroxy-tetra-decanoyl-ACP  (cytosol)
   Genes: KQ958155_1_17

42. 15-methyl-3-oxo-hexa-decanoyl-ACP:NADP+ oxidoreductase, EC 1.1.1.100
   H+ + NADPH + 15-methyl-3-oxo-hexa-decanoyl-ACP ⇌ NADP + 15-methyl-3-hydroxy-hexa-decanoyl-ACP  (cytosol)
   Genes: KQ958155_1_17

43. 4-methyl-3-oxo-pentanoyl-ACP:NADP+ oxidoreductase, EC 1.1.1.100
   H+ + NADPH + 4-methyl-3-oxo-pentanoyl-ACP ⇌ NADP + 4-methyl-3-hydroxy-pentanoyl-ACP  (cytosol)
   Genes: KQ958155_1_17

44. 6-methyl-3-oxo-heptanoyl-ACP:NADP+ oxidoreductase, EC 1.1.1.100
   H+ + NADPH + 6-methyl-3-oxo-heptanoyl-ACP ⇌ NADP + 6-methyl-3-hydroxy-heptanoyl-ACP  (cytosol)
   Genes: KQ958155_1_17

45. 8-methyl-3-oxo-nonanoyl-ACP:NADP+ oxidoreductase, EC 1.1.1.100
   H+ + NADPH + 8-methyl-3-oxo-nonanoyl-ACP ⇌ NADP + 8-methyl-3-hydroxy-nonanoyl-ACP  (cytosol)
   Genes: KQ958155_1_17

46. 10-methyl-3-oxo-undecanoyl-ACP:NADP+ oxidoreductase, EC 1.1.1.100
   H+ + NADPH + 10-methyl-3-oxo-undecanoyl-ACP ⇌ NADP + 10-methyl-3-hydroxy-undecanoyl-ACP  (cytosol)
   Genes: KQ958155_1_17

47. 12-methyl-3-oxo-tridecanoyl-ACP:NADP+ oxidoreductase, EC 1.1.1.100
   H+ + NADPH + 12-methyl-3-oxo-tridecanoyl-ACP ⇌ NADP + 12-methyl-3-hydroxy-tridecanoyl-ACP  (cytosol)
   Genes: KQ958155_1_17

48. 14-methyl-3-oxo-pentadecanoyl-ACP:NADP+ oxidoreductase, EC 1.1.1.100
   H+ + NADPH + 14-methyl-3-oxo-pentadecanoyl-ACP ⇌ NADP + 14-methyl-3-hydroxy-pentadecanoyl-ACP  (cytosol)
   Genes: KQ958155_1_17

49. 3-Hydroxyoctodecanoyl-ACP:NADP+ oxidoreductase, EC 1.1.1.100
   H+ + NADPH + 3-Oxooctodecanoyl-ACP ⇌ NADP + 3-Hydroxyoctodecanoyl-ACP  (cytosol)
   Genes: KQ958155_1_17

50. 3-oxoacyl-[acyl-carrier-protein] reductase (n-C12:1), EC 1.1.1.100
   H+ + NADPH + 3-oxo-cis-dodec-5-enoyl-[acyl-carrier protein] ⇌ NADP + (R)-3-hydroxy-cis-dodec-5-enoyl-[acyl-carrier protein]  (cytosol)
   Genes: KQ958155_1_17

51. 3-oxoacyl-[acyl-carrier-protein] reductase (n-C14:1), EC 1.1.1.100
   H+ + NADPH + 3-oxo-cis-myristol-7-eoyl-[acyl-carrier protein] ⇌ NADP + (R)-3-hydroxy-cis-myristol-7-eoyl-[acyl-carrier protein]  (cytosol)
   Genes: KQ958155_1_17

52. 3-oxoacyl-[acyl-carrier-protein] reductase (n-C16:1), EC 1.1.1.100
   H+ + NADPH + 3-oxo-cis-palm-9-eoyl-[acyl-carrier protein] ⇌ NADP + (R)-3-hydroxy-cis-palm-9-eoyl-[acyl-carrier protein]  (cytosol)
   Genes: KQ958155_1_17

53. 3-oxoacyl-[acyl-carrier-protein] reductase (n-C18:0), EC 1.1.1.100
   H+ + NADPH + 3-Oxooctadecanoyl-[acyl-carrier protein] ⇌ NADP + R-3-Hydroxyoctadecanoyl-acyl-carrierprotein-  (cytosol)
   Genes: KQ958155_1_17

54. 3-oxoacyl-[acyl-carrier-protein] reductase (n-C18:1), EC 1.1.1.100
   H+ + NADPH + 3-oxo-cis-vacc-11-enoyl-[acyl-carrier protein] ⇌ NADP + (R)-3-hydroxy-cis-vacc-11-enoyl-[acyl-carrier protein]  (cytosol)
   Genes: KQ958155_1_17

55. fatty-acyl-ACP hydrolase, EC 3.1.2.14
   H2O + Octadecanoyl-ACP → H+ + ACP + ocdca  (cytosol)

56. RXN-9548, EC 3.1.2.14
   H2O + Stearoyl-[acyl-carrier protein] → H+ + ACP + ocdca  (cytosol)

Genes: KQ958143_1_30, KQ958145_1_43, KQ958155_1_17, KQ958155_1_14, KQ958155_1_19, KQ958161_1_85, KQ958206_1_32, KQ958209_1_20